Transport, Inner Membrane in an organism or community that the file does not name (part 2 of 2)
Subsystem of SRR9275175.asm1 (Gibbons-Lab/2021_microbiome_course_data), a genome-scale metabolic model of an organism or community that the file does not name. It holds 211 reactions and 68 genes.
The model file names no subsystems; reactions are grouped by the subsystem or pathway that their identifiers have in BiGG, VMH, KEGG or MetaCyc, so a group may be only a fragment of its pathway.

112. Phosphatidylethanolamine transport via ABC system (n-C12:0, periplasm)
   ATP [cytosol] + H2O [cytosol] + Phosphatidylethanolamine (didodecanoyl, n-C12:0) [cytosol] => ADP [cytosol] + H+ [cytosol] + Phosphatidylethanolamine (didodecanoyl, n-C12:0) [periplasm] + Phosphate [cytosol]
   Genes: k141_99_74

113. Phosphatidylethanolamine transport via ABC system (n-C14:0, periplasm)
   ATP [cytosol] + H2O [cytosol] + Phosphatidylethanolamine (ditetradecanoyl, n-C14:0) [cytosol] => ADP [cytosol] + H+ [cytosol] + Phosphatidylethanolamine (ditetradecanoyl, n-C14:0) [periplasm] + Phosphate [cytosol]
   Genes: k141_99_74

114. Phosphatidylethanolamine transport via ABC system (n-C14:1, periplasm)
   ATP [cytosol] + H2O [cytosol] + Phosphatidylethanolamine (ditetradec-7-enoyl, n-C14:1) [cytosol] => ADP [cytosol] + H+ [cytosol] + Phosphatidylethanolamine (ditetradec-7-enoyl, n-C14:1) [periplasm] + Phosphate [cytosol]
   Genes: k141_99_74

115. Phosphatidylethanolamine transport via ABC system (n-C16:0, periplasm)
   ATP [cytosol] + H2O [cytosol] + Phosphatidylethanolamine (dihexadecanoyl, n-C16:0) [cytosol] => ADP [cytosol] + H+ [cytosol] + Phosphatidylethanolamine (dihexadecanoyl, n-C16:0) [periplasm] + Phosphate [cytosol]
   Genes: k141_99_74

116. Phosphatidylethanolamine transport via ABC system (n-C16:1, periplasm)
   ATP [cytosol] + H2O [cytosol] + Phosphatidylethanolamine (dihexadec-9enoyl, n-C16:1) [cytosol] => ADP [cytosol] + H+ [cytosol] + Phosphatidylethanolamine (dihexadec-9enoyl, n-C16:1) [periplasm] + Phosphate [cytosol]
   Genes: k141_99_74

117. Phosphatidylethanolamine transport via ABC system (n-C18:0, periplasm)
   ATP [cytosol] + H2O [cytosol] + Phosphatidylethanolamine (dioctadecanoyl, n-C18:0) [cytosol] => ADP [cytosol] + H+ [cytosol] + Phosphatidylethanolamine (dioctadecanoyl, n-C18:0) [periplasm] + Phosphate [cytosol]
   Genes: k141_99_74

118. Phosphatidylethanolamine transport via ABC system (n-C18:1, periplasm)
   ATP [cytosol] + H2O [cytosol] + Phosphatidylethanolamine (dioctadec-11-enoyl, n-C18:1) [cytosol] => ADP [cytosol] + H+ [cytosol] + Phosphatidylethanolamine (dioctadec-11-enoyl, n-C18:1) [periplasm] + Phosphate [cytosol]
   Genes: k141_99_74

119. Phosphatidylglycerol transport via ABC system (n-C12:0, periplasm)
   ATP [cytosol] + H2O [cytosol] + Phosphatidylglycerol (didodecanoyl, n-C12:0) [cytosol] => ADP [cytosol] + H+ [cytosol] + Phosphatidylglycerol (didodecanoyl, n-C12:0) [periplasm] + Phosphate [cytosol]
   Genes: k141_99_74

120. Phosphatidylglycerol transport via ABC system (n-C14:0, periplasm)
   ATP [cytosol] + H2O [cytosol] + Phosphatidylglycerol (ditetradecanoyl, n-C14:0) [cytosol] => ADP [cytosol] + H+ [cytosol] + Phosphatidylglycerol (ditetradecanoyl, n-C14:0) [periplasm] + Phosphate [cytosol]
   Genes: k141_99_74

121. Phosphatidylglycerol transport via ABC system (n-C14:1, periplasm)
   ATP [cytosol] + H2O [cytosol] + Phosphatidylglycerol (ditetradec-7-enoyl, n-C14:1) [cytosol] => ADP [cytosol] + H+ [cytosol] + Phosphatidylglycerol (ditetradec-7-enoyl, n-C14:1) [periplasm] + Phosphate [cytosol]
   Genes: k141_99_74

122. Phosphatidylglycerol transport via ABC system (n-C16:0, periplasm)
   ATP [cytosol] + H2O [cytosol] + Phosphatidylglycerol (dihexadecanoyl, n-C16:0) [cytosol] => ADP [cytosol] + H+ [cytosol] + Phosphatidylglycerol (dihexadecanoyl, n-C16:0) [periplasm] + Phosphate [cytosol]
   Genes: k141_99_74

123. Phosphatidylglycerol transport via ABC system (n-C16:1, periplasm)
   ATP [cytosol] + H2O [cytosol] + Phosphatidylglycerol (dihexadec-9-enoyl, n-C16:1) [cytosol] => ADP [cytosol] + H+ [cytosol] + Phosphatidylglycerol (dihexadec-9-enoyl, n-C16:1) [periplasm] + Phosphate [cytosol]
   Genes: k141_99_74

124. Phosphatidylglycerol transport via ABC system (n-C18:0, periplasm)
   ATP [cytosol] + H2O [cytosol] + Phosphatidylglycerol (dioctadecanoyl, n-C18:0) [cytosol] => ADP [cytosol] + H+ [cytosol] + Phosphatidylglycerol (dioctadecanoyl, n-C18:0) [periplasm] + Phosphate [cytosol]
   Genes: k141_99_74

125. Phosphatidylglycerol transport via ABC system (n-C18:1, periplasm)
   ATP [cytosol] + H2O [cytosol] + Phosphatidylglycerol (dioctadec-11-enoyl, n-C18:1) [cytosol] => ADP [cytosol] + H+ [cytosol] + Phosphatidylglycerol (dioctadec-11-enoyl, n-C18:1) [periplasm] + Phosphate [cytosol]
   Genes: k141_99_74

126. Phosphatidylglycerophosphate transport via ABC system (n-C12:0, periplasm)
   ATP [cytosol] + H2O [cytosol] + Phosphatidylglycerophosphate (didodecanoyl, n-C12:0) [cytosol] => ADP [cytosol] + H+ [cytosol] + Phosphatidylglycerophosphate (didodecanoyl, n-C12:0) [periplasm] + Phosphate [cytosol]
   Genes: k141_99_74

127. Phosphatidylglycerophosphate transport via ABC system (n-C14:0, periplasm)
   ATP [cytosol] + H2O [cytosol] + Phosphatidylglycerophosphate (ditetradecanoyl, n-C14:0) [cytosol] => ADP [cytosol] + H+ [cytosol] + Phosphatidylglycerophosphate (ditetradecanoyl, n-C14:0) [periplasm] + Phosphate [cytosol]
   Genes: k141_99_74

128. Phosphatidylglycerophosphate transport via ABC system (n-C14:1, periplasm)
   ATP [cytosol] + H2O [cytosol] + Phosphatidylglycerophosphate (ditetradec-7-enoyl, n-C14:1) [cytosol] => ADP [cytosol] + H+ [cytosol] + Phosphatidylglycerophosphate (ditetradec-7-enoyl, n-C14:1) [periplasm] + Phosphate [cytosol]
   Genes: k141_99_74

129. Phosphatidylglycerophosphate transport via ABC system (n-C16:0, periplasm)
   ATP [cytosol] + H2O [cytosol] + Phosphatidylglycerophosphate (dihexadecanoyl, n-C16:0) [cytosol] => ADP [cytosol] + H+ [cytosol] + Phosphatidylglycerophosphate (dihexadecanoyl, n-C16:0) [periplasm] + Phosphate [cytosol]
   Genes: k141_99_74

130. Phosphatidylglycerophosphate transport via ABC system (n-C16:1, periplasm)
   ATP [cytosol] + H2O [cytosol] + Phosphatidylglycerophosphate (dihexadec-9-enoyl, n-C16:1) [cytosol] => ADP [cytosol] + H+ [cytosol] + Phosphatidylglycerophosphate (dihexadec-9-enoyl, n-C16:1) [periplasm] + Phosphate [cytosol]
   Genes: k141_99_74

131. Phosphatidylglycerophosphate transport via ABC system (n-C18:0, periplasm)
   ATP [cytosol] + H2O [cytosol] + Phosphatidylglycerophosphate (dioctadecanoyl, n-C18:0) [cytosol] => ADP [cytosol] + H+ [cytosol] + Phosphatidylglycerophosphate (dioctadecanoyl, n-C18:0) [periplasm] + Phosphate [cytosol]
   Genes: k141_99_74

132. Phosphatidylglycerophosphate transport via ABC system (n-C18:1, periplasm)
   ATP [cytosol] + H2O [cytosol] + Phosphatidylglycerophosphate (dioctadec-11-enoyl, n-C18:1) [cytosol] => ADP [cytosol] + H+ [cytosol] + Phosphatidylglycerophosphate (dioctadec-11-enoyl, n-C18:1) [periplasm] + Phosphate [cytosol]
   Genes: k141_99_74

133. Phosphate transport in via three Na+ symporter (periplasm)
   3 Sodium [periplasm] + Phosphate [periplasm] => 3 Sodium [cytosol] + Phosphate [cytosol]
   Genes: k141_150_153

134. Inorganic diphosphatase (one proton translocation) (periplasm), EC 3.6.1.1
   H2O [cytosol] + Diphosphate [cytosol] => H+ [periplasm] + 2 Phosphate [cytosol]
   Genes: k141_99_36

135. Na+/Propionate symporter (periplasm)
   Sodium [periplasm] + Propionate (n-C3:0) [periplasm] => Sodium [cytosol] + Propionate (n-C3:0) [cytosol]

136. Propanol transport in via proton symport (periplasm)
   H+ [periplasm] + 1-Propanol [periplasm] => H+ [cytosol] + 1-Propanol [cytosol]

137. L-Prolinylglycine (Pro-Gly) transport via ABC system (periplasm)
   ATP [cytosol] + H2O [cytosol] + L-Prolinylglycine [periplasm] => ADP [cytosol] + H+ [cytosol] + Phosphate [cytosol] + L-Prolinylglycine [cytosol]

138. L-proline transport via ABC system (periplasm)
   ATP [cytosol] + H2O [cytosol] + L-Proline [periplasm] => ADP [cytosol] + H+ [cytosol] + Phosphate [cytosol] + L-Proline [cytosol]
   Genes: k141_123_32 or k141_47_9 or k141_87_52

139. Putrescine transport via ABC system (periplasm), EC 3.6.3.31
   ATP [cytosol] + H2O [cytosol] + Putrescine [periplasm] => ADP [cytosol] + H+ [cytosol] + Phosphate [cytosol] + Putrescine [cytosol]
   Genes: k141_122_86 or (k141_122_86 and k141_122_88) or (k141_122_88 and k141_122_89) or (k141_122_86 and k141_122_87 and k141_122_88) or (k141_122_86 and k141_122_88 and k141_122_89) or (k141_122_87 and k141_122_88 and k141_99_41) or (k141_122_88 and k141_122_89 and k141_99_41) or (k141_122_86 and k141_122_87 and k141_122_88 and k141_122_89) or (k141_122_87 and k141_122_88 and k141_122_89 and k141_99_41)

140. Putrescine transport in via proton symport
   H+ [periplasm] + Putrescine [periplasm] => H+ [cytosol] + Putrescine [cytosol]
   Genes: k141_20_100

141. Pyruvate transport via sodium symport
   Sodium [periplasm] + Pyruvate [periplasm] => Sodium [cytosol] + Pyruvate [cytosol]

142. P methyltoluene passive diffusion
   P-methyltoluene [periplasm] => P-methyltoluene [cytosol]

143. R 3 Hydroxy acid transport diffusion C50   periplasm
   3 Hydroxypentanoic acid [periplasm] <=> 3 Hydroxypentanoic acid [cytosol]

144. R 3 Hydroxy acid transport diffusion C70   periplasm
   3 hydroxyheptanoic acid [periplasm] <=> 3 hydroxyheptanoic acid [cytosol]

145. R 3 Hydroxyphenyl acid transport diffusion C50   periplasm
   3 Hydroxy 5 phenylpentanoic acic [periplasm] <=> 3 Hydroxy 5 phenylpentanoic acic [cytosol]

146. R 3 Hydroxyphenyl acid transport diffusion C60   periplasm
   3 Hydroxy 6 phenylhexanoic acid [periplasm] <=> 3 Hydroxy 6 phenylhexanoic acid [cytosol]

147. R 3 Hydroxyphenyl acid transport diffusion C70   periplasm
   3 Hydroxy 7 phenylheptanoic acid [periplasm] <=> 3 Hydroxy 7 phenylheptanoic acid [cytosol]

148. R 3 Hydroxyphenyl acid transport diffusion C80   periplasm
   3 Hydroxy 8 phenyloctanoic acid [periplasm] <=> 3 Hydroxy 8 phenyloctanoic acid [cytosol]

149. D-ribose transport via ABC system (periplasm), EC 3.6.3.17
   ATP [cytosol] + H2O [cytosol] + D-Ribose [periplasm] => ADP [cytosol] + H+ [cytosol] + Phosphate [cytosol] + D-Ribose [cytosol]
   Genes: k141_122_61 or k141_88_184 or k141_99_41

150. L-rhamnose transport via proton symport (periplasm)
   H+ [periplasm] + L-Rhamnose [periplasm] => H+ [cytosol] + L-Rhamnose [cytosol]
   Genes: k141_34_17

151. Salmochelin S4 transport via ABC system periplasm
   ATP [cytosol] + H2O [cytosol] + Salmochelin-S4 [cytosol] => ADP [cytosol] + H+ [cytosol] + Phosphate [cytosol] + Salmochelin-S4 [periplasm]
   Genes: k141_31_79

152. Salmochelin SX facilitated transport periplasm
   Salmochelin-SX [periplasm] <=> Salmochelin-SX [cytosol]

153. Sulfite transport via ABC system (periplasm)
   ATP [cytosol] + H2O [cytosol] + Sulfite [periplasm] => ADP [cytosol] + H+ [cytosol] + Phosphate [cytosol] + Sulfite [cytosol]
   Genes: k141_123_34

154. Sulfate transport via sodium symport
   Sodium [periplasm] + Sulfate [periplasm] => Sodium [cytosol] + Sulfate [cytosol]
   Genes: k141_59_38

155. Sucrose transport via PEP:Pyr  (periplasm)
   Phosphoenolpyruvate [cytosol] + Sucrose [periplasm] => Pyruvate [cytosol] + Sucrose 6-phosphate [cytosol]
   Genes: k141_70_6

156. D-tartrate transport via proton symport (3 H) (periplasm)
   3 H+ [periplasm] + D-tartrate [periplasm] => 3 H+ [cytosol] + D-tartrate [cytosol]
   Genes: k141_64_51

157. Taurine transport via ABC system (periplasm), EC 3.6.3.36
   ATP [cytosol] + H2O [cytosol] + Taurine [periplasm] => ADP [cytosol] + H+ [cytosol] + Phosphate [cytosol] + Taurine [cytosol]
   Genes: k141_137_35 or k141_76_4 or k141_88_102

158. Thymidine transport in via proton symport (periplasm)
   H+ [periplasm] + Thymidine [periplasm] => H+ [cytosol] + Thymidine [cytosol]
   Genes: k141_59_46

159. L-threonine transport via ABC system (periplasm)
   ATP [cytosol] + H2O [cytosol] + L-Threonine [periplasm] => ADP [cytosol] + H+ [cytosol] + Phosphate [cytosol] + L-Threonine [cytosol]
   Genes: k141_123_32 or (k141_123_32 and k141_59_42)

160. Trinitrotoluene transport via diffusion  periplasm to cytosol  irreversible
   2 4 6 Trinitrotoluene [periplasm] => 2 4 6 Trinitrotoluene [cytosol]

161. Toluene transport in via proton symport
   H+ [periplasm] + Toluene [periplasm] => H+ [cytosol] + Toluene [cytosol]

162. Trehalose transport via PEP:Pyr PTS (periplasm), EC 2.7.1.69
   Phosphoenolpyruvate [cytosol] + Trehalose [periplasm] => Pyruvate [cytosol] + Alpha,alpha'-Trehalose 6-phosphate [cytosol]
   Genes: k141_70_6

163. Tetracycline transport
   H+ [periplasm] + Tetracycline [periplasm] => H+ [cytosol] + Tetracycline [cytosol]

164. Urea transport via facilitate diffusion (periplasm)
   Urea [periplasm] <=> Urea [cytosol]
   Genes: k141_131_1

165. Uridine transport in via proton symport (periplasm)
   H+ [periplasm] + Uridine [periplasm] => H+ [cytosol] + Uridine [cytosol]
   Genes: k141_59_46

166. L-valine transport via ABC system (periplasm)
   ATP [cytosol] + H2O [cytosol] + L-Valine [periplasm] => ADP [cytosol] + H+ [cytosol] + Phosphate [cytosol] + L-Valine [cytosol]
   Genes: k141_123_32 or k141_41_100 or k141_47_9 or (k141_122_175 and k141_123_32) or (k141_123_32 and k141_59_42)

167. Xanthosine transport via proton symport (periplasm)
   H+ [periplasm] + Xanthosine [periplasm] => H+ [cytosol] + Xanthosine [cytosol]
   Genes: k141_59_46

168. D-xylose transport via ABC system (periplasm)
   ATP [cytosol] + H2O [cytosol] + D-Xylose [periplasm] => ADP [cytosol] + H+ [cytosol] + Phosphate [cytosol] + D-Xylose [cytosol]
   Genes: k141_41_100

169. D-xylose transport in via proton symport (periplasm)
   H+ [periplasm] + D-Xylose [periplasm] => H+ [cytosol] + D-Xylose [cytosol]
   Genes: k141_31_148 or k141_47_47 or k141_98_39

170. 4-hydroxybenzoate transport out via antiporter
   4-Hydroxybenzoate [cytosol] + H+ [periplasm] => 4-Hydroxybenzoate [periplasm] + H+ [cytosol]
   Genes: k141_46_85

171. UHBZ1t LPAREN pp RPAREN
   4-Hydroxybenzoate [periplasm] + H+ [periplasm] => 4-Hydroxybenzoate [cytosol] + H+ [cytosol]

172. Autoinducer-2 ABC transporter
   ATP [cytosol] + H2O [cytosol] + (2R,4S)-2-methyl-2,3,3,4-tetrahydroxytetrahydrofuran [periplasm] => ADP [cytosol] + H+ [cytosol] + (2R,4S)-2-methyl-2,3,3,4-tetrahydroxytetrahydrofuran [cytosol] + Phosphate [cytosol]
   Genes: k141_88_184

173. Quorum signal AI-2 exporter
   (2R,4S)-2-methyl-2,3,3,4-tetrahydroxytetrahydrofuran [cytosol] => (2R,4S)-2-methyl-2,3,3,4-tetrahydroxytetrahydrofuran [periplasm]

174. L-alanine transport via ABC system (periplasm)
   L-Alanine [periplasm] + ATP [cytosol] + H2O [cytosol] => ADP [cytosol] + L-Alanine [cytosol] + H+ [cytosol] + Phosphate [cytosol]
   Genes: k141_123_32 or (k141_123_32 and k141_59_42)

175. L-alanine export via facilited diffusion
   L-Alanine [cytosol] => L-Alanine [periplasm]

176. L-alanine transport in via proton symport (periplasm)
   L-Alanine [periplasm] + H+ [periplasm] => L-Alanine [cytosol] + H+ [cytosol]
   Genes: k141_31_134

177. L-alanine transport in via sodium symport (periplasm)
   L-Alanine [periplasm] + Sodium [periplasm] => L-Alanine [cytosol] + Sodium [cytosol]
   Genes: k141_41_70

178. L-arabinose transport via proton symport (periplasm)
   L-Arabinose [periplasm] + H+ [periplasm] => L-Arabinose [cytosol] + H+ [cytosol]
   Genes: k141_31_148

179. L-arabinose transport via proton antiport (periplasm)
   L-Arabinose [cytosol] + H+ [periplasm] => L-Arabinose [periplasm] + H+ [cytosol]

180. Cadmium (Cd+2) transport out via proton antiport (periplasm)
   Cadmium [cytosol] + H+ [periplasm] + Potassium [periplasm] => Cadmium [periplasm] + H+ [cytosol] + Potassium [cytosol]
   Genes: k141_125_106 or (k141_125_106 and k141_46_77)

181. Ammonium transport out via K+ antiport (periplasm)
   Potassium [cytosol] + Ammonium [periplasm] => Potassium [periplasm] + Ammonium [cytosol]
   Genes: k141_88_225

182. Cobalt transport out via proton antiporter (periplasm)
   Co2+ [cytosol] + H+ [periplasm] + Potassium [periplasm] => Co2+ [periplasm] + H+ [cytosol] + Potassium [cytosol]
   Genes: k141_125_106 or (k141_125_106 and k141_46_77)

183. Iron(II) transport out via antiport (periplasm)
   Fe2+ [cytosol] + H+ [periplasm] + Potassium [periplasm] => Fe2+ [periplasm] + H+ [cytosol] + Potassium [cytosol]
   Genes: k141_125_106 or (k141_125_106 and k141_46_77)

184. Iron (II) transport via ABC system (GTP) (periplasm)
   Fe2+ [periplasm] + GTP [cytosol] + H2O [cytosol] => Fe2+ [cytosol] + GDP [cytosol] + H+ [cytosol] + Phosphate [cytosol]
   Genes: k141_106_5

185. H+/K+ gastric/non-gastric P-ATPase and ABC ATPase (periplasm), EC 3.6.3.10, 3.6.3.12
   ATP [cytosol] + H2O [cytosol] + Potassium [periplasm] => ADP [cytosol] + H+ [periplasm] + Potassium [cytosol] + Phosphate [cytosol]
   Genes: k141_24_23 and k141_24_24 and k141_24_25

186. Nickel transport out via antiport (periplasm)
   H+ [periplasm] + Potassium [periplasm] + Nickel [cytosol] => H+ [cytosol] + Potassium [cytosol] + Nickel [periplasm]
   Genes: k141_125_106 or (k141_125_106 and k141_46_77)

187. Zinc transport out via antiport (periplasm)
   H+ [periplasm] + Potassium [periplasm] + Zinc [cytosol] => H+ [cytosol] + Potassium [cytosol] + Zinc [periplasm]
   Genes: k141_125_106 or (k141_125_106 and k141_46_77)

188. D-carnitine transport via ABC system (periplasm)
   ATP [cytosol] + D-Carnitine [periplasm] + H2O [cytosol] => ADP [cytosol] + D-Carnitine [cytosol] + H+ [cytosol] + Phosphate [cytosol]
   Genes: k141_87_52

189. L-carnitine/D-carnitine antiporter (periplasm)
   D-Carnitine [cytosol] + L-Carnitine [periplasm] => D-Carnitine [periplasm] + L-Carnitine [cytosol]

190. Chromate transport via ABC system (periplasm)
   ATP [cytosol] + Chromate [periplasm] + H2O [cytosol] => ADP [cytosol] + Chromate [cytosol] + H+ [cytosol] + Phosphate [cytosol]
   Genes: k141_123_34

191. Chromate transport out via proton antiport (cytoplasm to periplasm)
   Chromate [cytosol] + H+ [periplasm] => Chromate [periplasm] + H+ [cytosol]
   Genes: k141_152_22 or (k141_152_21 and k141_41_149)

192. L-cysteine export via ABC system (cytoplasm to periplasm), EC 3.6.3.21
   ATP [cytosol] + L-Cysteine [cytosol] + H2O [cytosol] => ADP [cytosol] + L-Cysteine [periplasm] + H+ [cytosol] + Phosphate [cytosol]
   Genes: k141_137_35 or k141_64_55 or k141_94_9 or k141_99_74

193. L-cysteine uptake via ABC system (periplasm), EC 3.6.3.21
   ATP [cytosol] + L-Cysteine [periplasm] + H2O [cytosol] => ADP [cytosol] + L-Cysteine [cytosol] + H+ [cytosol] + Phosphate [cytosol]
   Genes: k141_123_34

194. D-arabinose transport via proton symport (periplasm)
   D Arabinose [periplasm] + H+ [periplasm] => D Arabinose [cytosol] + H+ [cytosol]
   Genes: k141_31_148

195. D-arabinose transport via proton antiport (periplasm)
   D Arabinose [cytosol] + H+ [periplasm] => D Arabinose [periplasm] + H+ [cytosol]

196. Glycine betaine transport via ABC system (periplasm)
   ATP [cytosol] + Glycine betaine [periplasm] + H2O [cytosol] => ADP [cytosol] + Glycine betaine [cytosol] + H+ [cytosol] + Phosphate [cytosol]
   Genes: k141_87_52

197. Glycine betaine transport via proton antiport (periplasm)
   Glycine betaine [cytosol] + H+ [periplasm] => Glycine betaine [periplasm] + H+ [cytosol]

198. Glycine transport in via sodium symport (periplasm)
   Glycine [periplasm] + Sodium [periplasm] => Glycine [cytosol] + Sodium [cytosol]
   Genes: k141_41_70

199. Glycine transport via facillitated diffusion
   Glycine [cytosol] <=> Glycine [periplasm]
   Genes: k141_131_1

200. Guanosine transport in via proton symport (periplasm)
   Guanosine [periplasm] + H+ [periplasm] => Guanosine [cytosol] + H+ [cytosol]
   Genes: k141_59_46

201. Guanosine transport out via proton antiport (periplasm)
   Guanosine [cytosol] + H+ [periplasm] => Guanosine [periplasm] + H+ [cytosol]
   Genes: k141_41_25

202. Inosine transport in via proton symport (periplasm)
   H+ [periplasm] + Inosine [periplasm] => H+ [cytosol] + Inosine [cytosol]
   Genes: k141_59_46

203. Inosine transport out via proton antiport (perisplasm)
   H+ [periplasm] + Inosine [cytosol] => H+ [cytosol] + Inosine [periplasm]
   Genes: k141_41_25

204. L-lysine transport via ABC system (periplasm), EC 3.6.3.21
   ATP [cytosol] + H2O [cytosol] + L-Lysine [periplasm] => ADP [cytosol] + H+ [cytosol] + L-Lysine [cytosol] + Phosphate [cytosol]
   Genes: k141_106_130 or k141_47_9 or k141_88_102 or k141_99_41

205. L-lysine transport out via proton antiport (cytoplasm to periplasm)
   H+ [periplasm] + L-Lysine [cytosol] => H+ [cytosol] + L-Lysine [periplasm]
   Genes: k141_101_9

206. Manganese transport in via permease (no H+)
   Manganese [cytosol] => Manganese [periplasm]
   Genes: k141_41_5

207. Manganese (Mn+2) transport in via proton symport (periplasm)
   H+ [periplasm] + Manganese [periplasm] => H+ [cytosol] + Manganese [cytosol]
   Genes: k141_159_83 or k141_70_46

208. Protoheme transport via ABC system  periplasm to cytosol
   ATP [cytosol] + H2O [cytosol] + Protoheme [periplasm] => ADP [cytosol] + H+ [cytosol] + Protoheme [cytosol] + Phosphate [cytosol]
   Genes: k141_122_83 and k141_17_70

209. Protoheme transport via ABC system (periplasm), EC 3.6.3.41
   ATP [cytosol] + H2O [cytosol] + Protoheme [cytosol] => ADP [cytosol] + H+ [cytosol] + Protoheme [periplasm] + Phosphate [cytosol]
   Genes: k141_41_100

210. Spermidine transport via ABC system (periplasm), EC 3.6.3.31
   ATP [cytosol] + H2O [cytosol] + Spermidine [periplasm] => ADP [cytosol] + H+ [cytosol] + Phosphate [cytosol] + Spermidine [cytosol]
   Genes: k141_122_86 or (k141_122_86 and k141_122_88) or (k141_122_86 and k141_122_87 and k141_122_88)

211. Spermidine transport out via proton antiport (periplasm)
   H+ [periplasm] + Spermidine [cytosol] => H+ [cytosol] + Spermidine [periplasm]